Biotin metabolism in Faucicola osloensis
Subsystem of 34062.3 (emmamglass/ProbioticsAndWomensHealth), a genome-scale metabolic model of Faucicola osloensis. It holds 6 reactions and 6 genes.
The model file names no subsystems; reactions are grouped by the subsystem or pathway that their identifiers have in BiGG, VMH, KEGG or MetaCyc, so a group may be only a fragment of its pathway.
Identifiers like mos:AXE82_05475 are KEGG genes, often of other species, which seem to stand in for this genome's matching genes.

1. 6-Carboxyhexanoyl-Coa:L-Alanine C-Carboxyhexanoyltransferase (Decarboxylating) (rxn02297_c), EC 2.3.1.47
   Pimeloyl-CoA + L-Alanine + H+ ⇌ 8-Amino-7-oxononanoate + CoA + CO2  (cytosol)
   Genes: mos:AXE82_05475

2. 7,8-diaminonanoate transaminase (rxn27779_c), EC 2.6.1.62
   S-Adenosyl-L-methionine + 8-Amino-7-oxononanoate ⇌ S-Adenosyl-4-methylthio-2-oxobutanoate + 7-8-Diaminononanoate  (cytosol)
   Genes: mos:AXE82_00035

3. 7,8-Diaminononanoate:carbon-dioxide cyclo-ligase (rxn27785_c), EC 6.3.3.3
   7-8-Diaminononanoate + ATP + CO2 → Dethiobiotin + ADP + Phosphate + 3 H+  (cytosol)
   Genes: mos:AXE82_08960 or sgl:SG1466

4. Biotin:CoA ligase (AMP-forming) (rxn00792_c), EC 6.2.1.11, 6.3.4.10, 6.3.4.11
   BIOT + ATP → Biotinyl-5-AMP + PPi  (cytosol)
   Genes: mos:AXE82_04175

5. Biotinyl-5'-AMP:apo-[carboxylase] ligase (AMP-forming) (rxn06864_c), EC 6.3.4.10, 6.3.4.11, 6.3.4.15
   Apo-[carboxylase] + Biotinyl-5-AMP ⇌ AMP + 2 H+ + Holo-[carboxylase]  (cytosol)
   Genes: mos:AXE82_04175

6. S-Adenosyl-L-Methionine:Malonyl-Coa O-Methyltransferase (rxn16385_c), EC 2.1.1.197
   S-Adenosyl-L-methionine + Malonyl-CoA ⇌ Malonyl-CoA methyl ester + S-Adenosyl-homocysteine  (cytosol)
   Genes: mos:AXE82_04105

Genes: mos:AXE82_05475, mos:AXE82_04175, mos:AXE82_04105, mos:AXE82_08960, sgl:SG1466, mos:AXE82_00035